Geraniol degradation in Legionella pneumophila subsp. pneumophila str. Thunder Bay
Subsystem of 1199191.3 (emmamglass/PATHGENN), a genome-scale metabolic model of Legionella pneumophila subsp. pneumophila str. Thunder Bay. It holds 7 reactions and 5 genes.
The model file names no subsystems; reactions are grouped by the subsystem or pathway that their identifiers have in BiGG, VMH, KEGG or MetaCyc, so a group may be only a fragment of its pathway.
The model names genes by KEGG entries, such as lpm:LP6_0860. These are probably homologs, not this organism's own genes.

1. 3-hydroxy-5-methylhex-4-enoyl-CoA hydro-lyase, EC 4.2.1.-, 4.2.1.17
   (2E)-5-Methylhexa-2,4-dienoyl-CoA + H2O ⇌ 3-Hydroxy-5-methylhex-4-enoyl-CoA  (cytosol)
   Genes: lpm:LP6_0860 or lpn:lpg1596

2. 3-hydroxy-5-methylhex-4-enoyl-CoA:NAD+ oxidoreductase, EC 1.1.1.35
   NAD + 3-Hydroxy-5-methylhex-4-enoyl-CoA ⇌ 5-Methyl-3-oxo-4-hexenoyl-CoA + NADH + H+  (cytosol)
   Genes: lpn:lpg1596

3. 3-methylcrotonyl-CoA:acetyl-CoA C-acyltransferase, EC 2.3.1.-, 2.3.1.16
   5-Methyl-3-oxo-4-hexenoyl-CoA + CoA ⇌ Acetyl-CoA + Dimethylacryloyl-CoA  (cytosol)
   Genes: lpn:lpg1353

4. 7-methyl-3-oxo-6-octenoyl-CoA:acetyl-CoA C-acyltransferase, EC 2.3.1.-, 2.3.1.16
   CoA + 7-Methyl-3-oxo-6-octenoyl-CoA ⇌ 5-Methylhex-4-enoyl-CoA + Acetyl-CoA  (cytosol)
   Genes: lpn:lpg1353

5. 3-Hydroxy-3-(4-Methylpent-3-En-1-Yl)Glutaryl-Coa Acetate-Lyase (7-Methyl-3-Oxooct-6-Enoyl-Coa-Forming), EC 4.1.3.26, 4.1.3.4
   3-Hydroxy-3-(4-methylpent-3-en-1-yl)glutaryl-CoA ⇌ 7-Methyl-3-oxo-6-octenoyl-CoA + Acetate  (cytosol)
   Genes: lpn:lpg1830

6. rxn07876, EC 1.2.1.-
   (R)-(+)-Citronellal + H2O + NAD ⇌ Citronellate + NADH + 2 H+  (cytosol)
   Genes: lpn:lpg1382

7. rxn07885, EC 1.2.1.-
   (S)-(-)-Citronellal + H2O + NAD ⇌ NADH + 2 H+ + Citronellate  (cytosol)
   Genes: lpn:lpg1382